One subsystem of EMBL GEMs Nitrospira cf moscoviensis SBR1015, a genome-scale metabolic model of Nitrospira cf moscoviensis SBR1015: 10 reactions and 11 genes.
The model file names no subsystems; reactions are grouped by the subsystem or pathway that their identifiers have in BiGG, VMH, KEGG or MetaCyc, so a group may be only a fragment of its pathway.

reaction | equation | compartment | EC | gene rule | PMID
Calcium transport via ABC system | ATP [cytosol] + H2O [cytosol] + Calcium [extracellular space] → ADP [cytosol] + Calcium [cytosol] + H+ [cytosol] + Phosphate [cytosol] | several | 3.6.3.8 | WP_087474044.1 | -
Glucose dehydrogenase (ubiquinone-8 as acceptor) (periplasm) | Ubiquinone-8 [cytosol] + D-Glucose [periplasm] + H2O [periplasm] → Ubiquinol-8 [cytosol] + D-Gluconate [periplasm] + H+ [periplasm] | several | - | WP_087473508.1 or WP_087476035.1 | -
NADH dehydrogenase (menaquinone-8 & 0 protons) | H+ + Menaquinone 8 + NADH → Menaquinol 8 + NAD+ | cytosol | - | WP_087475053.1 or WP_087476311.1 | -
NADH dehydrogenase (ubiquinone-8 ) | H+ + NADH + Ubiquinone-8 → NAD+ + Ubiquinol-8 | cytosol | - | WP_087475053.1 or WP_087475651.1 | -
NADH dehydrogenase (demethylmenaquinone-8 & 0 protons) | 2-Demethylmenaquinone 8 + H+ + NADH → 2-Demethylmenaquinol 8 + NAD+ | cytosol | - | WP_087475053.1 | -
NADPH Quinone Reductase (Ubiquinone-8) | H+ + NADPH + Ubiquinone-8 → NADP+ + Ubiquinol-8 | cytosol | - | WP_087474670.1 | -
NADPH Quinone Reductase (Menaquinone-8) | H+ + Menaquinone 8 + NADPH → Menaquinol 8 + NADP+ | cytosol | - | WP_087476311.1 | -
NAD transhydrogenase | NAD+ + NADPH → NADH + NADP+ | cytosol | 1.6.1.3 | WP_087473603.1 | -
QRr | H+ + NADPH + Ubiquinone → NADP+ + Ubiquinol | cytosol | - | WP_087474670.1 | -
Thioredoxin reductase (NADPH) | H+ + NADPH + Oxidized thioredoxin → NADP+ + Reduced thioredoxin | cytosol | 1.8.1.9 | WP_087474854.1 or WP_087476105.1 or (WP_087474492.1 and WP_087474854.1) | -

Subsystem: Oxidative Phosphorylation